One subsystem of Generated by homology with MetaCyc database (JunGeng/Microbiota-D3), a genome-scale metabolic model of Phocaeicola vulgatus ATCC 8482: 5 reactions and 7 genes.

- 4-phospho-D-erythronate + NAD+ -> (3R)-3-hydroxy-2-oxo-4 phosphooxybutanoate + NADH + H+ in the system. erythronate-4-phosphate dehydrogenase (EC 1.1.1.290), encoded by pdxB [WP_005844256.1].
- (3R)-3-hydroxy-2-oxo-4 phosphooxybutanoate + L-glutamate <-> 2-oxoglutarate + 4-phosphooxy-L-threonine in the system. phosphoserine aminotransferase;phosphohydroxythreonine aminotransferase (EC 2.6.1.52), encoded by serC [WP_005843530.1].
- 4-phosphooxy-L-threonine + NAD+ -> 3-amino-1-hydroxyacetone 1-phosphate + CO2 + NADH in the system. 4-hydroxythreonine-4-phosphate dehydrogenase (EC 1.1.1.262), encoded by pdxA [WP_005847333.1].
- 3-amino-1-hydroxyacetone 1-phosphate + 1-deoxy-D-xylulose 5-phosphate -> H+ + pyridoxine 5'-phosphate + phosphate + 2 H2O in the system. pyridoxine 5'-phosphate synthase (EC 2.6.99.2), encoded by BVU_RS02445 [WP_005840777.1].
- D-glyceraldehyde 3-phosphate + H+ + pyruvate -> CO2 + 1-deoxy-D-xylulose 5-phosphate in the system. 1-deoxy-D-xylulose-5-phosphate synthase;1-deoxy-D-xylulose 5-phosphate synthase;1-deoxyxylulose-5-phosphate synthase (EC 2.2.1.7), encoded by BVU_RS01830 [WP_005842354.1] or WP_011965312.1 or BVU_RS15580 [WP_012055540.1].

Subsystem: pyridoxal 5'-phosphate biosynthesis I